# Cardiolipin Biosynthesis CL(i-12:0/a-15:0/a-13:0/i-14:0) (SMP0049793, PW050701)

Organism: Homo sapiens
Category: Disease

## Summary
Cardiolipin (CL) is an important component of the inner mitochondrial membrane where it constitutes about 20% of the total lipid composition. It is essential for the optimal function of numerous enzymes that are involved in mitochondrial energy metabolism. (Wikipedia) Cardiolipin biosynthesis occurs mainly in the mitochondria, but there also exists an alternative synthesis route for CDP-diacylglycerol that takes place in the endoplasmic reticulum. This second route may supplement this pathway. All membrane-localized enzymes are coloured dark green in the image. First, dihydroxyacetone phosphate (or glycerone phosphate) from glycolysis is used by the cytosolic enzyme glycerol-3-phosphate dehydrogenase [NAD(+)] to synthesize sn-glycerol 3-phosphate. Second, the mitochondrial outer membrane enzyme glycerol-3-phosphate acyltransferase esterifies an acyl-group to the sn-1 position of sn-glycerol 3-phosphate to form 1-acyl-sn-glycerol 3-phosphate (lysophosphatidic acid or LPA). Third, the enzyme 1-acyl-sn-glycerol-3-phosphate acyltransferase converts LPA into phosphatidic acid (PA or 1,2-diacyl-sn-glycerol 3-phosphate) by esterifying an acyl-group to the sn-2 position of the glycerol backbone. PA is then transferred to the inner mitochondrial membrane to continue cardiolipin synthesis. Fourth, magnesium-dependent phosphatidate cytidylyltransferase catalyzes the conversion of PA into CDP-diacylglycerol. Fifth, CDP-diacylglycerol--glycerol-3-phosphate 3-phosphatidyltransferase synthesizes phosphatidylglycerophosphate (PGP). Sixth, phosphatidylglycerophosphatase and protein-tyrosine phosphatase dephosphorylates PGP to form phosphatidylglycerol (PG). Last, cardiolipin synthase catalyzes the synthesis of cardiolipin by transferring a phosphatidyl group from a second CDP-diacylglycerol to PG. It requires a divalent metal cation cofactor. Newly synthesized cardiolipins undergo remodeling, a process carried out by the enzyme tafazzin. A mutated tafazzin gene disrupts this post-synthetic remodeling and causes Barth syndrome (BTHS), an X-linked human disease (PMID: 16973164). BTHS patients seem to lack acyl specificity and consequently, many potential cardiolipin species can exist (PMID: 16226238).

## Reactions and transport
1. NADH + Dihydroxyacetone phosphate + Hydrogen Ion => NAD + Glycerol 3-phosphate; catalysed by Glycerol-3-phosphate dehydrogenase [NAD(+)], cytoplasmic (GPD1)
2. Isododecanoyl-CoA + Glycerol 3-phosphate => Coenzyme A + LPA(i-12:0/0:0); catalysed by Glycerol-3-phosphate acyltransferase 1, mitochondrial (GPAM)
3. LPA(i-12:0/0:0) + Anteisopentadecanoyl-CoA => Coenzyme A + PA(i-12:0/a-15:0); catalysed by 1-acyl-sn-glycerol-3-phosphate acyltransferase epsilon (AGPAT5)
4. Cytidine triphosphate + PA(i-12:0/a-15:0) => CDP-DG(i-12:0/a-15:0) + Pyrophosphate; catalysed by Phosphatidate cytidylyltransferase 2 (CDS2); EC 2.7.7.41
5. CDP-DG(i-12:0/a-15:0) + Glycerol 3-phosphate => Cytidine monophosphate + PGP(i-12:0/a-15:0); catalysed by CDP-diacylglycerol--glycerol-3-phosphate 3-phosphatidyltransferase, mitochondrial (PGS1); EC 2.7.8.5
6. Water + PGP(i-12:0/a-15:0) => PG(i-12:0/a-15:0) + Phosphate; catalysed by Phosphatidylglycerophosphatase and protein-tyrosine phosphatase 1 (PTPMT1)
7. CDP-DG(a-13:0/i-14:0) + PG(i-12:0/a-15:0) => Cytidine monophosphate + CL(i-12:0/a-15:0/a-13:0/i-14:0); catalysed by Cardiolipin synthase (CRLS1)

## Linked pathways
Glycolysis via Dihydroxyacetone phosphate

## Proteins
Phosphatidate cytidylyltransferase 2 (CDS2, O95674); Cardiolipin synthase (CRLS1, Q9UJA2); CDP-diacylglycerol--glycerol-3-phosphate 3-phosphatidyltransferase, mitochondrial (PGS1, Q32NB8); Glycerol-3-phosphate acyltransferase 1, mitochondrial (GPAM, Q9HCL2); Glycerol-3-phosphate dehydrogenase [NAD(+)], cytoplasmic (GPD1, P21695); Phosphatidylglycerophosphatase and protein-tyrosine phosphatase 1 (PTPMT1, Q8WUK0); 1-acyl-sn-glycerol-3-phosphate acyltransferase epsilon (AGPAT5, Q9NUQ2)

## Metabolites
Anteisopentadecanoyl-CoA; CDP-DG(a-13:0/i-14:0); CDP-DG(i-12:0/a-15:0); CL(i-12:0/a-15:0/a-13:0/i-14:0); Coenzyme A; Cytidine monophosphate; Cytidine triphosphate; Dihydroxyacetone phosphate; Glycerol 3-phosphate; Hydrogen Ion; Isododecanoyl-CoA; LPA(i-12:0/0:0); NAD; NADH; PA(i-12:0/a-15:0); PG(i-12:0/a-15:0); PGP(i-12:0/a-15:0); Phosphate; Pyrophosphate; Water

## References
PMID 16678169, PMID 21173190, PMID 22409430, PMID 18238778, PMID 16460752, PMID 24549054, PMID 7772607, PMID 14702039, PMID 17974005